Organism: Caenorhabditis elegans
Category: Metabolite Pathway / Metabolic

Summary:
Phosphatidylcholines (PC) are a class of phospholipids that incorporate a phosphocholine headgroup into a diacylglycerol backbone. They are the most abundant phospholipid in eukaryotic cell membranes and has both structural and signalling roles. In eukaryotes, there exist two phosphatidylcholine biosynthesis pathways: the Kennedy pathway and the methylation pathway. The Kennedy pathway begins with the direct phosphorylation of free choline into phosphocholine followed by conversion into CDP-choline and subsequently phosphatidylcholine. It is the major synthesis route in animals. In the visualization, all enzymes that are dark green in colour are membrane-localized. The first reaction of the Kennedy pathway involves the cytosol-localized enzyme choline/ethanolamine kinase catalyzing the conversion of choline into phosphocholine. Second, choline-phosphate cytidylyltransferase, localized to the endoplasmic reticulum membrane, catalyzes the conversion of phosphocholine to CDP-choline. Last, choline/ethanolaminephosphotransferase catalyzes phosphatidylcholine biosynthesis from CDP-choline. It requires either magnesium or manganese ions as cofactors. A parallel Kennedy pathway forms phosphatidylethanolamine from ethanolamine. Phosphatidylethanolamines (PE) are a class of phospholipids that incorporate a phosphoric acid headgroup into a diacylglycerol backbone. They are the second most abundant phospholipid in eukaryotic cell membranes, and contrary to phosphatidylcholine, they are concentrated with phosphatidylserine in the cell membrane's inner leaflet. Phosphatidylethanolamine is also synthesized from phosphatidylserine at the mitochondrial inner membrane by phosphatidylserine decarboxylase. Phosphatidylserine, itself, is synthesized using a base-exchange reaction with phosphatidylcholine. This reaction is catalyzed by phosphatidylserine synthase which is located in the endoplasmic reticulum membrane.

Proteins:
PhosphatidylSerine SYnthase (pssy-1, Q09643); Phosphocholine CYtidylylTransferase (pcyt-2.1, X5LPX5); Putative choline-phosphate cytidylyltransferase (pcyt-1, P49583); Phosphatidylserine decarboxylase proenzyme, mitochondrial (psd-1, Q10949); Choline/EthanolaminePhosphoTransferase (cept-1, G5EC09); Putative choline kinase B3 (ckb-3, P46560)

Metabolites:
Adenosine diphosphate; Adenosine triphosphate; CDP-Choline; CDP-Ethanolamine; Carbon dioxide; Choline; Cytidine monophosphate; Cytidine triphosphate; DG(14:0/18:3(9Z,12Z,15Z)/0:0); Ethanolamine; Hydrogen Ion; L-Serine; O-Phosphoethanolamine; PC(14:0/18:3(9Z,12Z,15Z)); PE(14:0/18:3(9Z,12Z,15Z)); PS(14:0/18:3(9Z,12Z,15Z)); Phosphorylcholine; Pyrophosphate

Reactions:
1. Ethanolamine + Adenosine triphosphate => Adenosine diphosphate + Hydrogen Ion + O-Phosphoethanolamine; enzyme: Putative choline kinase B3 (ckb-3); EC 2.7.1.82
2. Cytidine triphosphate + O-Phosphoethanolamine => CDP-Ethanolamine + Pyrophosphate; enzyme: Phosphocholine CYtidylylTransferase (pcyt-2.1); EC 2.7.7.14
3. DG(14:0/18:3(9Z,12Z,15Z)/0:0) + CDP-Ethanolamine => Cytidine monophosphate + PE(14:0/18:3(9Z,12Z,15Z)); enzyme: Choline/EthanolaminePhosphoTransferase (cept-1)
4. Transport: PE(14:0/18:3(9Z,12Z,15Z)) [Endoplasmic Reticulum Membrane] => PE(14:0/18:3(9Z,12Z,15Z)) [Mitochondrial Inner Membrane]
5. Transport: PS(14:0/18:3(9Z,12Z,15Z)) [Endoplasmic Reticulum Membrane] => PS(14:0/18:3(9Z,12Z,15Z)) [Mitochondrial Inner Membrane]
6. PS(14:0/18:3(9Z,12Z,15Z)) => Carbon dioxide + PE(14:0/18:3(9Z,12Z,15Z)); enzyme: Phosphatidylserine decarboxylase proenzyme, mitochondrial (psd-1)
7. Choline + Adenosine triphosphate => Adenosine diphosphate + Phosphorylcholine; enzyme: Putative choline kinase B3 (ckb-3)
8. Cytidine triphosphate + Phosphorylcholine => CDP-Choline + Pyrophosphate; enzyme: Putative choline-phosphate cytidylyltransferase (pcyt-1); EC 2.7.7.15
9. DG(14:0/18:3(9Z,12Z,15Z)/0:0) + CDP-Choline => Cytidine monophosphate + Hydrogen Ion + PC(14:0/18:3(9Z,12Z,15Z)); enzyme: Choline/EthanolaminePhosphoTransferase (cept-1)
10. L-Serine + PC(14:0/18:3(9Z,12Z,15Z)) => PS(14:0/18:3(9Z,12Z,15Z)) + Choline; enzyme: PhosphatidylSerine SYnthase (pssy-1); EC 2.7.8.-

References:
PMID 28978773, PMID 26121959, PMID 9851916, PMID 12758145

Pathway: Phosphatidylcholine/Phosphatidylethanolamine Biosynthesis PC(14:0/18:3(9Z,12Z,15Z)) | PE(14:0/18:3(9Z,12Z,15Z)) (SMP0100132, PW101159)